# Arginine biosynthesis - Streptococcus dysgalactiae subsp. equisimilis 167
KEGG pathway sdq00220
Organism: Streptococcus dysgalactiae subsp. equisimilis 167 (Prokaryotes > Bacteria > Bacilli > Streptococcus)
The steps and any description are KEGG's general ones. This genome's genes are matched to them by orthology.
Class: Metabolism > Amino acid metabolism

[Reactions]
Ammonia => L-Glutamine. ATP + L-Glutamate + Ammonia <=> ADP + Orthophosphate + L-Glutamine (R00253, EC 6.3.1.2). Catalysed by glutamine synthetase: glnA (SDSE167_1994).
Carbamoyl phosphate => L-Citrulline. Carbamoyl phosphate + L-Ornithine <=> Orthophosphate + L-Citrulline (R01398, EC 2.1.3.3). Catalysed by ornithine carbamoyltransferase: arcB (SDSE167_1655).
Ammonia <=> Carbamoyl phosphate. ATP + Ammonia + HCO3- <=> ADP + Carbamoyl phosphate + H2O (R00150, EC 2.7.2.2). Catalysed by carbamate kinase: arcC (SDSE167_1649).
L-Glutamate <=> Ammonia. L-Glutamate + NADP+ + H2O <=> 2-Oxoglutarate + Ammonia + NADPH + H+ (R00248, EC 1.4.1.4). Catalysed by glutamate dehydrogenase (NADP+): gdh (SDSE167_0890).
L-Arginine <=> L-Citrulline. L-Arginine + H2O <=> L-Citrulline + Ammonia (R00552, EC 3.5.3.6). Catalysed by arginine deiminase: arcA (SDSE167_1657).
2-Oxoglutarate => L-Glutamate. L-Alanine + 2-Oxoglutarate <=> Pyruvate + L-Glutamate (R00258, EC 2.6.1.2). Catalysed by alanine-synthesizing transaminase: alaT (SDSE167_1903).
